Drug metabolism in Mus musculus (part 6 of 9)
Subsystem of Mus musculus (SchroederLabWSU/ecMMU1868-TPS), a genome-scale metabolic model of Mus musculus. It holds 1421 reactions and 65 genes.

- triol metabolite of pravastatin [cytoplasm] -> triol metabolite of pravastatin [extracellular]. Exit of triol metabolite of pravastatin into hepatic vein, no gene assigned.
- 2 Proton + 2 Nicotinamide Adenine Dinucleotide Phosphate - Reduced + 2 Oxygen + pravastatin -> Hydrogen Peroxide + 2 Nicotinamide Adenine Dinucleotide Phosphate + triol metabolite of pravastatin in the endoplasmic_reticulum. Formation of triol metabolite of pravastatin in hepatocytes, encoded by Cyp3a13.
- 2 Proton + 2 Nicotinamide Adenine Dinucleotide Phosphate - Reduced + 2 Oxygen + pravastatin -> Hydrogen Peroxide + 2 Nicotinamide Adenine Dinucleotide Phosphate + triol metabolite of pravastatin in the endoplasmic_reticulum. Formation of triol metabolite of pravastatin in hepatocytes, encoded by Cyp3a16.
- 2 Proton + 2 Nicotinamide Adenine Dinucleotide Phosphate - Reduced + 2 Oxygen + pravastatin -> Hydrogen Peroxide + 2 Nicotinamide Adenine Dinucleotide Phosphate + triol metabolite of pravastatin in the endoplasmic_reticulum. Formation of triol metabolite of pravastatin in hepatocytes, encoded by Cyp3a44.
- 2 Proton + 2 Nicotinamide Adenine Dinucleotide Phosphate - Reduced + 2 Oxygen + pravastatin -> Hydrogen Peroxide + 2 Nicotinamide Adenine Dinucleotide Phosphate + triol metabolite of pravastatin in the endoplasmic_reticulum. Formation of triol metabolite of pravastatin in hepatocytes, encoded by Cyp3a11.
- 2 Proton + 2 Nicotinamide Adenine Dinucleotide Phosphate - Reduced + 2 Oxygen + pravastatin -> Hydrogen Peroxide + 2 Nicotinamide Adenine Dinucleotide Phosphate + triol metabolite of pravastatin in the endoplasmic_reticulum. Formation of triol metabolite of pravastatin in hepatocytes, encoded by Cyp3a59.
- 2 Proton + 2 Nicotinamide Adenine Dinucleotide Phosphate - Reduced + 2 Oxygen + pravastatin -> Hydrogen Peroxide + 2 Nicotinamide Adenine Dinucleotide Phosphate + triol metabolite of pravastatin in the endoplasmic_reticulum. Formation of triol metabolite of pravastatin in hepatocytes, encoded by Cyp3a57.
- 2 Proton + 2 Nicotinamide Adenine Dinucleotide Phosphate - Reduced + 2 Oxygen + pravastatin -> Hydrogen Peroxide + 2 Nicotinamide Adenine Dinucleotide Phosphate + triol metabolite of pravastatin in the endoplasmic_reticulum. Formation of triol metabolite of pravastatin in hepatocytes, encoded by Cyp3a41b.
- Adenosine Triphosphate [cytoplasm] + Water [cytoplasm] + pitavastatin [cytoplasm] -> Adenosine Diphosphate [cytoplasm] + Proton [cytoplasm] + Orthophosphate [cytoplasm] + pitavastatin [extracellular]. Efflux of pitavastatin by BCRP from the enterocytes into lumen, encoded by Abcg2.
- pitavastatin [extracellular] -> pitavastatin [cytoplasm]. Efflux of pitavastatin from enterocytes into portal blood (reversible), no gene assigned.
- pitavastatin [cytoplasm] -> pitavastatin [endoplasmic_reticulum]. PTVSTitr, no gene assigned.
- pitavastatin + 2 Uridine-5'-Diphosphate-Glucuronate -> pitavastatin-glucuronide + 2 Uridine Diphosphate in the endoplasmic_reticulum. Glucuronidation of pitavastatin in hepatocytes, encoded by Ugt1a1.
- pitavastatin-glucuronide -> 2 D-Glucuronate + pitavastatin-lactone in the endoplasmic_reticulum. Spontaneous conversion of glucuronide to lactone form of pitavastatin in hepatocytes, no gene assigned.
- pitavastatin-lactone [endoplasmic_reticulum] -> pitavastatin-lactone [cytoplasm]. PTVSTLACitr, no gene assigned.
- pitavastatin-lactone [cytoplasm] -> pitavastatin-lactone [endoplasmic_reticulum]. PTVSTLACitr (reversible), no gene assigned.
- 2 Water + pitavastatin-lactone -> 2 Proton + pitavastatin in the endoplasmic_reticulum. Hydrolysis of latone to free acid form of pitavastatin in hepatocytes, encoded by Pon3.
- pitavastatin + 2 Uridine-5'-Diphosphate-Glucuronate -> pitavastatin-glucuronide + 2 Uridine Diphosphate in the endoplasmic_reticulum. Glucuronidation of pitavastatin in hepatocytes, encoded by Ugt1a2.
- pitavastatin + 2 Uridine-5'-Diphosphate-Glucuronate -> pitavastatin-glucuronide + 2 Uridine Diphosphate in the endoplasmic_reticulum. Glucuronidation of pitavastatin in hepatocytes, encoded by Ugt2b35.
- pitavastatin + 2 Uridine-5'-Diphosphate-Glucuronate -> pitavastatin-glucuronide + 2 Uridine Diphosphate in the endoplasmic_reticulum. Glucuronidation of pitavastatin in hepatocytes, encoded by Ugt2b36.
- pitavastatin + 2 Uridine-5'-Diphosphate-Glucuronate -> pitavastatin-glucuronide + 2 Uridine Diphosphate in the endoplasmic_reticulum. Glucuronidation of pitavastatin in hepatocytes, encoded by Ugt1a5.
- pitavastatin + 2 Uridine-5'-Diphosphate-Glucuronate -> pitavastatin-glucuronide + 2 Uridine Diphosphate in the endoplasmic_reticulum. Glucuronidation of pitavastatin in hepatocytes, encoded by Ugt1a6a.
- pitavastatin + 2 Uridine-5'-Diphosphate-Glucuronate -> pitavastatin-glucuronide + 2 Uridine Diphosphate in the endoplasmic_reticulum. Glucuronidation of pitavastatin in hepatocytes, encoded by Ugt1a7c.
- pitavastatin + 2 Uridine-5'-Diphosphate-Glucuronate -> pitavastatin-glucuronide + 2 Uridine Diphosphate in the endoplasmic_reticulum. Glucuronidation of pitavastatin in hepatocytes, encoded by Ugt1a6b.
- Proton + Nicotinamide Adenine Dinucleotide Phosphate - Reduced + 2 Oxygen + pitavastatin -> Hydrogen Peroxide + Nicotinamide Adenine Dinucleotide Phosphate + pitavastatin-M13 in the endoplasmic_reticulum. Oxidation of pitavastatin to pitavastatin-M13 in hepatocytes, encoded by Cyp2c66.
- pitavastatin-M13 [endoplasmic_reticulum] -> pitavastatin-M13 [cytoplasm]. PTVSTM13itr, no gene assigned.
- pitavastatin-M13 [cytoplasm] -> pitavastatin-M13 [endoplasmic_reticulum]. PTVSTM13itr (reversible), no gene assigned.
- pitavastatin-M13 [cytoplasm] -> pitavastatin-M13 [extracellular]. PTVSTM13te, no gene assigned.
- pitavastatin-M13 [extracellular] -> pitavastatin-M13 [cytoplasm]. PTVSTM13te (reversible), no gene assigned.
- Proton + Nicotinamide Adenine Dinucleotide Phosphate - Reduced + 2 Oxygen + pitavastatin -> Hydrogen Peroxide + Nicotinamide Adenine Dinucleotide Phosphate + pitavastatin-M13 in the endoplasmic_reticulum. Oxidation of pitavastatin to pitavastatin-M13 in hepatocytes, encoded by Cyp2c65.
- Proton + Nicotinamide Adenine Dinucleotide Phosphate - Reduced + 2 Oxygen + pitavastatin -> Hydrogen Peroxide + Nicotinamide Adenine Dinucleotide Phosphate + pitavastatin-M13 in the endoplasmic_reticulum. Oxidation of pitavastatin to pitavastatin-M13 in hepatocytes, encoded by Cyp2c38.
- Proton + Nicotinamide Adenine Dinucleotide Phosphate - Reduced + 2 Oxygen + pitavastatin -> Hydrogen Peroxide + Nicotinamide Adenine Dinucleotide Phosphate + pitavastatin-M13 in the endoplasmic_reticulum. Oxidation of pitavastatin to pitavastatin-M13 in hepatocytes, encoded by Cyp2c29.
- Proton + Nicotinamide Adenine Dinucleotide Phosphate - Reduced + 2 Oxygen + pitavastatin -> Hydrogen Peroxide + Nicotinamide Adenine Dinucleotide Phosphate + pitavastatin-M13 in the endoplasmic_reticulum. Oxidation of pitavastatin to pitavastatin-M13 in hepatocytes, encoded by Cyp2c39.
- Oxygen + pitavastatin -> 2 Water + pitavastatin-M3 in the endoplasmic_reticulum. Oxidation of pitavastatin to pitavastatin-M3 in hepatocytes, encoded by Cyp3a25.
- pitavastatin-M3 [endoplasmic_reticulum] -> pitavastatin-M3 [cytoplasm]. PTVSTM3itr (reversible), no gene assigned.
- Adenosine Triphosphate [cytoplasm] + Water [cytoplasm] + pitavastatin-M3 [cytoplasm] -> Adenosine Diphosphate [cytoplasm] + Proton [cytoplasm] + Orthophosphate [cytoplasm] + pitavastatin-M3 [extracellular]. Efflux of pitavastatin-M3 into bile, encoded by Abcg2.
- pitavastatin-M3 [cytoplasm] -> pitavastatin-M3 [endoplasmic_reticulum]. PTVSTM3itr, no gene assigned.
- Oxygen + pitavastatin -> 2 Water + pitavastatin-M3 in the endoplasmic_reticulum. Oxidation of pitavastatin to pitavastatin-M3 in hepatocytes, encoded by Cyp3a13.
- Oxygen + pitavastatin -> 2 Water + pitavastatin-M3 in the endoplasmic_reticulum. Oxidation of pitavastatin to pitavastatin-M3 in hepatocytes, encoded by Cyp3a16.
- Oxygen + pitavastatin -> 2 Water + pitavastatin-M3 in the endoplasmic_reticulum. Oxidation of pitavastatin to pitavastatin-M3 in hepatocytes, encoded by Cyp3a44.
- Oxygen + pitavastatin -> 2 Water + pitavastatin-M3 in the endoplasmic_reticulum. Oxidation of pitavastatin to pitavastatin-M3 in hepatocytes, encoded by Cyp3a11.
- Oxygen + pitavastatin -> 2 Water + pitavastatin-M3 in the endoplasmic_reticulum. Oxidation of pitavastatin to pitavastatin-M3 in hepatocytes, encoded by Cyp3a59.
- Oxygen + pitavastatin -> 2 Water + pitavastatin-M3 in the endoplasmic_reticulum. Oxidation of pitavastatin to pitavastatin-M3 in hepatocytes, encoded by Cyp3a57.
- Oxygen + pitavastatin -> 2 Water + pitavastatin-M3 in the endoplasmic_reticulum. Oxidation of pitavastatin to pitavastatin-M3 in hepatocytes, encoded by Cyp3a41b.
- pitavastatin [endoplasmic_reticulum] -> pitavastatin [cytoplasm]. PTVSTitr (reversible), no gene assigned.
- pitavastatin [cytoplasm] -> pitavastatin [extracellular]. Efflux of pitavastatin from enterocytes into portal blood, no gene assigned.
- pitavastatin-lactone [cytoplasm] -> pitavastatin-lactone [extracellular]. Exit of pravastatin-lactone into hepatic vein, no gene assigned.
- pitavastatin-lactone [extracellular] -> pitavastatin-lactone [cytoplasm]. Exit of pravastatin-lactone into hepatic vein (reversible), no gene assigned.
- trans-lactone-fluvastatin [endoplasmic_reticulum] -> trans-lactone-fluvastatin [cytoplasm]. TLACFVSitr, no gene assigned.
- trans-lactone-fluvastatin [cytoplasm] -> trans-lactone-fluvastatin [endoplasmic_reticulum]. TLACFVSitr (reversible), no gene assigned.
- trans-lactone-fluvastatin [cytoplasm] -> trans-lactone-fluvastatin [extracellular]. Exit of trans-lactone-fluvastatin into hepatic vein for excretion in urine, no gene assigned.
- trans-lactone-fluvastatin [extracellular] -> trans-lactone-fluvastatin [cytoplasm]. Exit of trans-lactone-fluvastatin into hepatic vein for excretion in urine (reversible), no gene assigned.
- atorvastatin-acid + Uridine-5'-Diphosphate-Glucuronate -> atorvastatin-acyl-glucuronide / G2 + Uridine Diphosphate in the endoplasmic_reticulum. Glucuronidation of atorvastatin to atorvastatin acyl glucuronide (G2) in hepatocytes, encoded by Ugt1a2.
- atorvastatin-acyl-glucuronide / G2 -> atorvastatin-lactone + D-Glucuronate in the endoplasmic_reticulum. Spontaneous conversion of glucuronide (G2) to lactone form of atorvastatin, no gene assigned.
- atorvastatin-acid + Uridine-5'-Diphosphate-Glucuronate -> atorvastatin-acyl-glucuronide / G2 + Uridine Diphosphate in the endoplasmic_reticulum. Glucuronidation of atorvastatin to atorvastatin acyl glucuronide (G2) in hepatocytes, encoded by Ugt1a5.
- atorvastatin-acid + Uridine-5'-Diphosphate-Glucuronate -> atorvastatin-acyl-glucuronide / G2 + Uridine Diphosphate in the endoplasmic_reticulum. Glucuronidation of atorvastatin to atorvastatin acyl glucuronide (G2) in hepatocytes, encoded by Ugt1a1.
- atorvastatin-acid + Uridine-5'-Diphosphate-Glucuronate -> atorvastatin-acyl-glucuronide / G2 + Uridine Diphosphate in the endoplasmic_reticulum. Glucuronidation of atorvastatin to atorvastatin acyl glucuronide (G2) in hepatocytes, encoded by Ugt1a9.
- atorvastatin-acid + Uridine-5'-Diphosphate-Glucuronate -> atorvastatin-acyl-glucuronide / G2 + Uridine Diphosphate in the endoplasmic_reticulum. Glucuronidation of atorvastatin to atorvastatin acyl glucuronide (G2) in hepatocytes, encoded by Ugt1a10.
- atorvastatin-acid + Uridine-5'-Diphosphate-Glucuronate -> atorvastatin-acyl-glucuronide / G2 + Uridine Diphosphate in the endoplasmic_reticulum. Glucuronidation of atorvastatin to atorvastatin acyl glucuronide (G2) in hepatocytes, encoded by Ugt2b35.
- atorvastatin-acid + Uridine-5'-Diphosphate-Glucuronate -> atorvastatin-acyl-glucuronide / G2 + Uridine Diphosphate in the endoplasmic_reticulum. Glucuronidation of atorvastatin to atorvastatin acyl glucuronide (G2) in hepatocytes, encoded by Ugt2b36.
- atorvastatin-acid + 2 Uridine-5'-Diphosphate-Glucuronate -> atorvastatin-ether-glucuronide -G1 + 2 Proton + 2 Uridine Diphosphate in the endoplasmic_reticulum. Glucuronidation of atorvastatin to atorvastatin ether glucuronide (G1) in hepatocytes, encoded by Ugt1a2.
- atorvastatin-ether-glucuronide -G1 + 2 Water -> atorvastatin-acid + 2 D-Glucuronate in the endoplasmic_reticulum. Spontaneous conversion of atorvastatin ether glucuronide (G1) to atorvastatin-acid, no gene assigned.
- atorvastatin-acid + 2 Uridine-5'-Diphosphate-Glucuronate -> atorvastatin-ether-glucuronide -G1 + 2 Proton + 2 Uridine Diphosphate in the endoplasmic_reticulum. Glucuronidation of atorvastatin to atorvastatin ether glucuronide (G1) in hepatocytes, encoded by Ugt1a5.
- atorvastatin-acid + 2 Uridine-5'-Diphosphate-Glucuronate -> atorvastatin-ether-glucuronide -G1 + 2 Proton + 2 Uridine Diphosphate in the endoplasmic_reticulum. Glucuronidation of atorvastatin to atorvastatin ether glucuronide (G1) in hepatocytes, encoded by Ugt1a9.
- atorvastatin-acid + 2 Uridine-5'-Diphosphate-Glucuronate -> atorvastatin-ether-glucuronide -G1 + 2 Proton + 2 Uridine Diphosphate in the endoplasmic_reticulum. Glucuronidation of atorvastatin to atorvastatin ether glucuronide (G1) in hepatocytes, encoded by Ugt1a10.
- 3-alpha-iso-pravastatin + Proton + Nicotinamide Adenine Dinucleotide Phosphate - Reduced + Oxygen -> 5,6-epoxy-3-alpha-iso-pravastatin + Water + Nicotinamide Adenine Dinucleotide Phosphate in the endoplasmic_reticulum. Oxidation of 3-alpha-iso-pravastatin to 5,6-epoxy-3-alpha-iso-pravastatin in hepatocytes, encoded by Cyp3a25.
- 5,6-epoxy-3-alpha-iso-pravastatin [endoplasmic_reticulum] -> 5,6-epoxy-3-alpha-iso-pravastatin [cytoplasm]. 56EPPVSitr, no gene assigned.
- 5,6-epoxy-3-alpha-iso-pravastatin [cytoplasm] -> 5,6-epoxy-3-alpha-iso-pravastatin [endoplasmic_reticulum]. 56EPPVSitr (reversible), no gene assigned.
- 5,6-epoxy-3-alpha-iso-pravastatin [cytoplasm] + Adenosine Triphosphate [cytoplasm] + Water [cytoplasm] -> 5,6-epoxy-3-alpha-iso-pravastatin [extracellular] + Adenosine Diphosphate [cytoplasm] + Proton [cytoplasm] + Orthophosphate [cytoplasm]. Efflux of 5,6-epoxy-3-alpha-iso-pravastatin into bile, encoded by Abcc2.
- 5,6-epoxy-3-alpha-iso-pravastatin [extracellular] -> 5,6-epoxy-3-alpha-iso-pravastatin [cytoplasm]. Exit of 5,6-epoxy-3-alpha-iso-pravastatin into hepatic vein (reversible), no gene assigned.
- 5,6-epoxy-3-alpha-iso-pravastatin [cytoplasm] + Adenosine Triphosphate [cytoplasm] + Water [cytoplasm] -> 5,6-epoxy-3-alpha-iso-pravastatin [extracellular] + Adenosine Diphosphate [cytoplasm] + Proton [cytoplasm] + Orthophosphate [cytoplasm]. Efflux of 5,6-epoxy-3-alpha-iso-pravastatin into bile, encoded by Abcg2.
- 5,6-epoxy-3-alpha-iso-pravastatin [cytoplasm] + Adenosine Triphosphate [cytoplasm] + Water [cytoplasm] -> 5,6-epoxy-3-alpha-iso-pravastatin [extracellular] + Adenosine Diphosphate [cytoplasm] + Proton [cytoplasm] + Orthophosphate [cytoplasm]. Efflux of 5,6-epoxy-3-alpha-iso-pravastatin into bile, encoded by Abcb11.
- 5,6-epoxy-3-alpha-iso-pravastatin [cytoplasm] -> 5,6-epoxy-3-alpha-iso-pravastatin [extracellular]. Exit of 5,6-epoxy-3-alpha-iso-pravastatin into hepatic vein, no gene assigned.
- 3-alpha-iso-pravastatin + Proton + Nicotinamide Adenine Dinucleotide Phosphate - Reduced + Oxygen -> 5,6-epoxy-3-alpha-iso-pravastatin + Water + Nicotinamide Adenine Dinucleotide Phosphate in the endoplasmic_reticulum. Oxidation of 3-alpha-iso-pravastatin to 5,6-epoxy-3-alpha-iso-pravastatin in hepatocytes, encoded by Cyp3a13.
- 3-alpha-iso-pravastatin + Proton + Nicotinamide Adenine Dinucleotide Phosphate - Reduced + Oxygen -> 5,6-epoxy-3-alpha-iso-pravastatin + Water + Nicotinamide Adenine Dinucleotide Phosphate in the endoplasmic_reticulum. Oxidation of 3-alpha-iso-pravastatin to 5,6-epoxy-3-alpha-iso-pravastatin in hepatocytes, encoded by Cyp3a16.
- 3-alpha-iso-pravastatin + Proton + Nicotinamide Adenine Dinucleotide Phosphate - Reduced + Oxygen -> 5,6-epoxy-3-alpha-iso-pravastatin + Water + Nicotinamide Adenine Dinucleotide Phosphate in the endoplasmic_reticulum. Oxidation of 3-alpha-iso-pravastatin to 5,6-epoxy-3-alpha-iso-pravastatin in hepatocytes, encoded by Cyp3a44.
- 3-alpha-iso-pravastatin + Proton + Nicotinamide Adenine Dinucleotide Phosphate - Reduced + Oxygen -> 5,6-epoxy-3-alpha-iso-pravastatin + Water + Nicotinamide Adenine Dinucleotide Phosphate in the endoplasmic_reticulum. Oxidation of 3-alpha-iso-pravastatin to 5,6-epoxy-3-alpha-iso-pravastatin in hepatocytes, encoded by Cyp3a11.
- 3-alpha-iso-pravastatin + Proton + Nicotinamide Adenine Dinucleotide Phosphate - Reduced + Oxygen -> 5,6-epoxy-3-alpha-iso-pravastatin + Water + Nicotinamide Adenine Dinucleotide Phosphate in the endoplasmic_reticulum. Oxidation of 3-alpha-iso-pravastatin to 5,6-epoxy-3-alpha-iso-pravastatin in hepatocytes, encoded by Cyp3a59.
- 3-alpha-iso-pravastatin + Proton + Nicotinamide Adenine Dinucleotide Phosphate - Reduced + Oxygen -> 5,6-epoxy-3-alpha-iso-pravastatin + Water + Nicotinamide Adenine Dinucleotide Phosphate in the endoplasmic_reticulum. Oxidation of 3-alpha-iso-pravastatin to 5,6-epoxy-3-alpha-iso-pravastatin in hepatocytes, encoded by Cyp3a57.
- 3-alpha-iso-pravastatin + Proton + Nicotinamide Adenine Dinucleotide Phosphate - Reduced + Oxygen -> 5,6-epoxy-3-alpha-iso-pravastatin + Water + Nicotinamide Adenine Dinucleotide Phosphate in the endoplasmic_reticulum. Oxidation of 3-alpha-iso-pravastatin to 5,6-epoxy-3-alpha-iso-pravastatin in hepatocytes, encoded by Cyp3a41b.
- 3-alpha-iso-pravastatin + Proton + Nicotinamide Adenine Dinucleotide Phosphate - Reduced + Oxygen -> 7-hydroxy-3-alpha-iso-pravastatin + Water + Nicotinamide Adenine Dinucleotide Phosphate in the endoplasmic_reticulum. Oxidation of 3-alpha-iso-pravastatin to 7-hydroxy-3-alpha-iso-pravastatin in hepatocytes, encoded by Cyp3a25.
- 7-hydroxy-3-alpha-iso-pravastatin [endoplasmic_reticulum] -> 7-hydroxy-3-alpha-iso-pravastatin [cytoplasm]. 7HPVSitr, no gene assigned.
- 7-hydroxy-3-alpha-iso-pravastatin [cytoplasm] -> 7-hydroxy-3-alpha-iso-pravastatin [endoplasmic_reticulum]. 7HPVSitr (reversible), no gene assigned.
- 7-hydroxy-3-alpha-iso-pravastatin [cytoplasm] + Adenosine Triphosphate [cytoplasm] + Water [cytoplasm] -> 7-hydroxy-3-alpha-iso-pravastatin [extracellular] + Adenosine Diphosphate [cytoplasm] + Proton [cytoplasm] + Orthophosphate [cytoplasm]. Efflux of 7-hydroxy-3-alpha-iso-pravastatin into bile, encoded by Abcc2.
- 7-hydroxy-3-alpha-iso-pravastatin [extracellular] -> 7-hydroxy-3-alpha-iso-pravastatin [cytoplasm]. Exit of 7-hydroxy-3-alpha-iso-pravastatin into hepatic vein (reversible), no gene assigned.
- 7-hydroxy-3-alpha-iso-pravastatin [cytoplasm] + Adenosine Triphosphate [cytoplasm] + Water [cytoplasm] -> 7-hydroxy-3-alpha-iso-pravastatin [extracellular] + Adenosine Diphosphate [cytoplasm] + Proton [cytoplasm] + Orthophosphate [cytoplasm]. Efflux of 7-hydroxy-3-alpha-iso-pravastatin into bile, encoded by Abcg2.
- 7-hydroxy-3-alpha-iso-pravastatin [cytoplasm] + Adenosine Triphosphate [cytoplasm] + Water [cytoplasm] -> 7-hydroxy-3-alpha-iso-pravastatin [extracellular] + Adenosine Diphosphate [cytoplasm] + Proton [cytoplasm] + Orthophosphate [cytoplasm]. Efflux of 7-hydroxy-3-alpha-iso-pravastatin into bile, encoded by Abcb11.
- 7-hydroxy-3-alpha-iso-pravastatin [cytoplasm] -> 7-hydroxy-3-alpha-iso-pravastatin [extracellular]. Exit of 7-hydroxy-3-alpha-iso-pravastatin into hepatic vein, no gene assigned.
- 3-alpha-iso-pravastatin + Proton + Nicotinamide Adenine Dinucleotide Phosphate - Reduced + Oxygen -> 7-hydroxy-3-alpha-iso-pravastatin + Water + Nicotinamide Adenine Dinucleotide Phosphate in the endoplasmic_reticulum. Oxidation of 3-alpha-iso-pravastatin to 7-hydroxy-3-alpha-iso-pravastatin in hepatocytes, encoded by Cyp3a13.
- 3-alpha-iso-pravastatin + Proton + Nicotinamide Adenine Dinucleotide Phosphate - Reduced + Oxygen -> 7-hydroxy-3-alpha-iso-pravastatin + Water + Nicotinamide Adenine Dinucleotide Phosphate in the endoplasmic_reticulum. Oxidation of 3-alpha-iso-pravastatin to 7-hydroxy-3-alpha-iso-pravastatin in hepatocytes, encoded by Cyp3a16.
- 3-alpha-iso-pravastatin + Proton + Nicotinamide Adenine Dinucleotide Phosphate - Reduced + Oxygen -> 7-hydroxy-3-alpha-iso-pravastatin + Water + Nicotinamide Adenine Dinucleotide Phosphate in the endoplasmic_reticulum. Oxidation of 3-alpha-iso-pravastatin to 7-hydroxy-3-alpha-iso-pravastatin in hepatocytes, encoded by Cyp3a44.
- 3-alpha-iso-pravastatin + Proton + Nicotinamide Adenine Dinucleotide Phosphate - Reduced + Oxygen -> 7-hydroxy-3-alpha-iso-pravastatin + Water + Nicotinamide Adenine Dinucleotide Phosphate in the endoplasmic_reticulum. Oxidation of 3-alpha-iso-pravastatin to 7-hydroxy-3-alpha-iso-pravastatin in hepatocytes, encoded by Cyp3a11.
- 3-alpha-iso-pravastatin + Proton + Nicotinamide Adenine Dinucleotide Phosphate - Reduced + Oxygen -> 7-hydroxy-3-alpha-iso-pravastatin + Water + Nicotinamide Adenine Dinucleotide Phosphate in the endoplasmic_reticulum. Oxidation of 3-alpha-iso-pravastatin to 7-hydroxy-3-alpha-iso-pravastatin in hepatocytes, encoded by Cyp3a59.
- 3-alpha-iso-pravastatin + Proton + Nicotinamide Adenine Dinucleotide Phosphate - Reduced + Oxygen -> 7-hydroxy-3-alpha-iso-pravastatin + Water + Nicotinamide Adenine Dinucleotide Phosphate in the endoplasmic_reticulum. Oxidation of 3-alpha-iso-pravastatin to 7-hydroxy-3-alpha-iso-pravastatin in hepatocytes, encoded by Cyp3a57.
- 3-alpha-iso-pravastatin + Proton + Nicotinamide Adenine Dinucleotide Phosphate - Reduced + Oxygen -> 7-hydroxy-3-alpha-iso-pravastatin + Water + Nicotinamide Adenine Dinucleotide Phosphate in the endoplasmic_reticulum. Oxidation of 3-alpha-iso-pravastatin to 7-hydroxy-3-alpha-iso-pravastatin in hepatocytes, encoded by Cyp3a41b.
- 2-hydroxy S-ibuprofen-glucuronide [endoplasmic_reticulum] -> 2-hydroxy S-ibuprofen-glucuronide [cytoplasm]. 2HIBUPGLUC Sitr, no gene assigned.
- 2-hydroxy S-ibuprofen-glucuronide [cytoplasm] -> 2-hydroxy S-ibuprofen-glucuronide [endoplasmic_reticulum]. 2HIBUPGLUC Sitr (reversible), no gene assigned.
- 2-hydroxy S-ibuprofen-glucuronide [cytoplasm] -> 2-hydroxy S-ibuprofen-glucuronide [extracellular]. Release of 2-hydroxy S-ibuprofen-glucuronide into hepatic vein, no gene assigned.
- 2-hydroxy S-ibuprofen-glucuronide [extracellular] -> 2-hydroxy S-ibuprofen-glucuronide [cytoplasm]. Release of 2-hydroxy S-ibuprofen-glucuronide into hepatic vein (reversible), no gene assigned.
- 2-hydroxy-R-ibuprofen [endoplasmic_reticulum] -> 2-hydroxy-R-ibuprofen [cytoplasm]. 2HIBUP Ritr, no gene assigned.
- 2-hydroxy-R-ibuprofen [cytoplasm] -> 2-hydroxy-R-ibuprofen [endoplasmic_reticulum]. 2HIBUP Ritr (reversible), no gene assigned.
- 2-hydroxy-R-ibuprofen [cytoplasm] -> 2-hydroxy-R-ibuprofen [extracellular]. Release of R-2-hydroxy-ibuprofen into hepatic vein, no gene assigned.
- 2-hydroxy-R-ibuprofen [extracellular] -> 2-hydroxy-R-ibuprofen [cytoplasm]. Release of R-2-hydroxy-ibuprofen into hepatic vein (reversible), no gene assigned.
- 2-hydroxy-S-ibuprofen + Uridine-5'-Diphosphate-Glucuronate -> 2-hydroxy S-ibuprofen-glucuronide + Uridine Diphosphate in the endoplasmic_reticulum. Glucuronidation of S-2-hydroxy ibuprofen, encoded by Ugt1a2.
- 2-hydroxy-S-ibuprofen + Uridine-5'-Diphosphate-Glucuronate -> 2-hydroxy S-ibuprofen-glucuronide + Uridine Diphosphate in the endoplasmic_reticulum. Glucuronidation of S-2-hydroxy ibuprofen, encoded by Ugt1a9.
- 2-hydroxy-S-ibuprofen + Uridine-5'-Diphosphate-Glucuronate -> 2-hydroxy S-ibuprofen-glucuronide + Uridine Diphosphate in the endoplasmic_reticulum. Glucuronidation of S-2-hydroxy ibuprofen, encoded by Ugt1a10.
- 2-hydroxy-S-ibuprofen + Uridine-5'-Diphosphate-Glucuronate -> 2-hydroxy S-ibuprofen-glucuronide + Uridine Diphosphate in the endoplasmic_reticulum. Glucuronidation of S-2-hydroxy ibuprofen, encoded by Ugt2b35.
- 2-hydroxy-S-ibuprofen + Uridine-5'-Diphosphate-Glucuronate -> 2-hydroxy S-ibuprofen-glucuronide + Uridine Diphosphate in the endoplasmic_reticulum. Glucuronidation of S-2-hydroxy ibuprofen, encoded by Ugt2b36.
- 2-hydroxy-S-ibuprofen [endoplasmic_reticulum] -> 2-hydroxy-S-ibuprofen [cytoplasm]. 2HIBUP Sitr, no gene assigned.
- 2-hydroxy-S-ibuprofen [cytoplasm] -> 2-hydroxy-S-ibuprofen [endoplasmic_reticulum]. 2HIBUP Sitr (reversible), no gene assigned.
- 2-hydroxy-S-ibuprofen [cytoplasm] -> 2-hydroxy-S-ibuprofen [extracellular]. Release of S-2-hydroxy-ibuprofen into hepatic vein, no gene assigned.
- 2-hydroxy-S-ibuprofen [extracellular] -> 2-hydroxy-S-ibuprofen [cytoplasm]. Release of S-2-hydroxy-ibuprofen into hepatic vein (reversible), no gene assigned.
- 3-hydroxy S-ibuprofen-glucuronide [endoplasmic_reticulum] -> 3-hydroxy S-ibuprofen-glucuronide [cytoplasm]. 3HIBUPGLUC Sitr, no gene assigned.
- 3-hydroxy S-ibuprofen-glucuronide [cytoplasm] -> 3-hydroxy S-ibuprofen-glucuronide [endoplasmic_reticulum]. 3HIBUPGLUC Sitr (reversible), no gene assigned.
- 3-hydroxy S-ibuprofen-glucuronide [cytoplasm] -> 3-hydroxy S-ibuprofen-glucuronide [extracellular]. Release of 3-hydroxy S-ibuprofen-glucuronide into hepatic vein, no gene assigned.
- 3-hydroxy S-ibuprofen-glucuronide [extracellular] -> 3-hydroxy S-ibuprofen-glucuronide [cytoplasm]. Release of 3-hydroxy S-ibuprofen-glucuronide into hepatic vein (reversible), no gene assigned.
- 3-hydroxy R-ibuprofen [endoplasmic_reticulum] -> 3-hydroxy R-ibuprofen [cytoplasm]. 3HIBUP Ritr, no gene assigned.
- 3-hydroxy R-ibuprofen [cytoplasm] -> 3-hydroxy R-ibuprofen [endoplasmic_reticulum]. 3HIBUP Ritr (reversible), no gene assigned.
- 3-hydroxy R-ibuprofen [cytoplasm] -> 3-hydroxy R-ibuprofen [extracellular]. Release of R-3-hydroxy-ibuprofen into hepatic vein, no gene assigned.
- 3-hydroxy R-ibuprofen [extracellular] -> 3-hydroxy R-ibuprofen [cytoplasm]. Release of R-3-hydroxy-ibuprofen into hepatic vein (reversible), no gene assigned.
- 3-hydroxy R-ibuprofen + Oxygen -> R-carboxy ibuprofen + Water + Proton in the cytoplasm. Oxidation of R-3-hydroxy ibuprofen to R-carboxy ibuprofen, encoded by Cyp2c66.
- R-carboxy ibuprofen [cytoplasm] -> R-carboxy ibuprofen [extracellular]. Release of R-carboxy ibuprofen into hepatic vein, no gene assigned.
- R-carboxy ibuprofen [extracellular] -> R-carboxy ibuprofen [cytoplasm]. Release of R-carboxy ibuprofen into hepatic vein (reversible), no gene assigned.
- 3-hydroxy R-ibuprofen + Oxygen -> R-carboxy ibuprofen + Water + Proton in the cytoplasm. Oxidation of R-3-hydroxy ibuprofen to R-carboxy ibuprofen, encoded by Cyp2c65.
- 3-hydroxy S-ibuprofen + Uridine-5'-Diphosphate-Glucuronate -> 3-hydroxy S-ibuprofen-glucuronide + Uridine Diphosphate in the endoplasmic_reticulum. Glucuronidation of S-3-hydroxy ibuprofen, encoded by Ugt1a2.
- 3-hydroxy S-ibuprofen + Uridine-5'-Diphosphate-Glucuronate -> 3-hydroxy S-ibuprofen-glucuronide + Uridine Diphosphate in the endoplasmic_reticulum. Glucuronidation of S-3-hydroxy ibuprofen, encoded by Ugt1a9.
- 3-hydroxy S-ibuprofen + Uridine-5'-Diphosphate-Glucuronate -> 3-hydroxy S-ibuprofen-glucuronide + Uridine Diphosphate in the endoplasmic_reticulum. Glucuronidation of S-3-hydroxy ibuprofen, encoded by Ugt1a10.
- 3-hydroxy S-ibuprofen + Uridine-5'-Diphosphate-Glucuronate -> 3-hydroxy S-ibuprofen-glucuronide + Uridine Diphosphate in the endoplasmic_reticulum. Glucuronidation of S-3-hydroxy ibuprofen, encoded by Ugt2b35.
- 3-hydroxy S-ibuprofen + Uridine-5'-Diphosphate-Glucuronate -> 3-hydroxy S-ibuprofen-glucuronide + Uridine Diphosphate in the endoplasmic_reticulum. Glucuronidation of S-3-hydroxy ibuprofen, encoded by Ugt2b36.
- 3-hydroxy S-ibuprofen [endoplasmic_reticulum] -> 3-hydroxy S-ibuprofen [cytoplasm]. 3HIBUP Sitr, no gene assigned.
- 3-hydroxy S-ibuprofen [cytoplasm] -> 3-hydroxy S-ibuprofen [endoplasmic_reticulum]. 3HIBUP Sitr (reversible), no gene assigned.
- 3-hydroxy S-ibuprofen [cytoplasm] -> 3-hydroxy S-ibuprofen [extracellular]. Release of S-3-hydroxy-ibuprofen into hepatic vein, no gene assigned.
- 3-hydroxy S-ibuprofen [extracellular] -> 3-hydroxy S-ibuprofen [cytoplasm]. Release of S-3-hydroxy-ibuprofen into hepatic vein (reversible), no gene assigned.
- 3-hydroxy S-ibuprofen + Oxygen -> S-carboxy ibuprofen + Water + Proton in the cytoplasm. Oxidation of S-3-hydroxy ibuprofen to S-carboxy ibuprofen, encoded by Cyp2c66.
- S-carboxy ibuprofen [cytoplasm] -> S-carboxy ibuprofen [endoplasmic_reticulum]. CARIBUP Sitr, no gene assigned.
- S-carboxy ibuprofen + Uridine-5'-Diphosphate-Glucuronate -> S-carboxy ibuprofen glucuronide + Uridine Diphosphate in the endoplasmic_reticulum. Glucuronidation of S-carboxy ibuprofen, encoded by Ugt1a2.
- S-carboxy ibuprofen glucuronide [endoplasmic_reticulum] -> S-carboxy ibuprofen glucuronide [cytoplasm]. CARIBUPGLU Sitr (reversible), no gene assigned.
- S-carboxy ibuprofen glucuronide [cytoplasm] -> S-carboxy ibuprofen glucuronide [extracellular]. Release of S-carboxy ibuprofen glucuronide into hepatic vein, no gene assigned.
- S-carboxy ibuprofen glucuronide [extracellular] -> S-carboxy ibuprofen glucuronide [cytoplasm]. Release of S-carboxy ibuprofen glucuronide into hepatic vein (reversible), no gene assigned.
- S-carboxy ibuprofen glucuronide [cytoplasm] -> S-carboxy ibuprofen glucuronide [endoplasmic_reticulum]. CARIBUPGLU Sitr, no gene assigned.
- S-carboxy ibuprofen + Uridine-5'-Diphosphate-Glucuronate -> S-carboxy ibuprofen glucuronide + Uridine Diphosphate in the endoplasmic_reticulum. Glucuronidation of S-carboxy ibuprofen, encoded by Ugt1a9.
- S-carboxy ibuprofen + Uridine-5'-Diphosphate-Glucuronate -> S-carboxy ibuprofen glucuronide + Uridine Diphosphate in the endoplasmic_reticulum. Glucuronidation of S-carboxy ibuprofen, encoded by Ugt1a10.
- S-carboxy ibuprofen + Uridine-5'-Diphosphate-Glucuronate -> S-carboxy ibuprofen glucuronide + Uridine Diphosphate in the endoplasmic_reticulum. Glucuronidation of S-carboxy ibuprofen, encoded by Ugt2b35.
- S-carboxy ibuprofen + Uridine-5'-Diphosphate-Glucuronate -> S-carboxy ibuprofen glucuronide + Uridine Diphosphate in the endoplasmic_reticulum. Glucuronidation of S-carboxy ibuprofen, encoded by Ugt2b36.
- S-carboxy ibuprofen [endoplasmic_reticulum] -> S-carboxy ibuprofen [cytoplasm]. CARIBUP Sitr (reversible), no gene assigned.
- S-carboxy ibuprofen [cytoplasm] -> S-carboxy ibuprofen [extracellular]. Release of S-carboxy ibuprofen into hepatic vein, no gene assigned.
- S-carboxy ibuprofen [extracellular] -> S-carboxy ibuprofen [cytoplasm]. Release of S-carboxy ibuprofen into hepatic vein (reversible), no gene assigned.
- 3-hydroxy S-ibuprofen + Oxygen -> S-carboxy ibuprofen + Water + Proton in the cytoplasm. Oxidation of S-3-hydroxy ibuprofen to S-carboxy ibuprofen, encoded by Cyp2c65.
- 3''-hydroxy-lovastatin lactone form + Water -> 3''-hydroxy-lovastatin acid form + Proton in the cytoplasm. Conversion of 3-hydroxy-lovastatin lactone to acid form, encoded by Pon3.
- 3''-hydroxy-lovastatin acid form [cytoplasm] + Adenosine Triphosphate [cytoplasm] + Water [cytoplasm] -> 3''-hydroxy-lovastatin acid form [extracellular] + Adenosine Diphosphate [cytoplasm] + Proton [cytoplasm] + Orthophosphate [cytoplasm]. Release of 3-hydroxy-lovastatin acid form into bile, no gene assigned.
- 3''-hydroxy-lovastatin lactone form [endoplasmic_reticulum] -> 3''-hydroxy-lovastatin lactone form [cytoplasm]. 3HLVSTitr, no gene assigned.
- 3''-hydroxy-lovastatin lactone form [cytoplasm] -> 3''-hydroxy-lovastatin lactone form [endoplasmic_reticulum]. 3HLVSTitr (reversible), no gene assigned.
- 3'-S-hydroxy-pravastatin-CoA [mitochondrion] -> 3'-S-hydroxy-pravastatin-CoA [cytoplasm]. 3HPVSCOAitm, no gene assigned.
- 3'-S-hydroxy-pravastatin-CoA [cytoplasm] -> 3'-S-hydroxy-pravastatin-CoA [mitochondrion]. 3HPVSCOAitm (reversible), no gene assigned.
- 3'-S-hydroxy-pravastatin-CoA [cytoplasm] -> 3'-S-hydroxy-pravastatin-CoA [peroxisome]. 3HPVSCOAitx, no gene assigned.
- 3'-S-hydroxy-pravastatin-CoA [peroxisome] -> 3'-S-hydroxy-pravastatin-CoA [cytoplasm]. 3HPVSCOAitx (reversible), no gene assigned.
- 3'-S-hydroxy-pravastatin-tetranor-CoA [mitochondrion] -> 3'-S-hydroxy-pravastatin-tetranor-CoA [cytoplasm]. 3HPVSTETCOAitm, no gene assigned.
- 3'-S-hydroxy-pravastatin-tetranor-CoA [cytoplasm] -> 3'-S-hydroxy-pravastatin-tetranor-CoA [mitochondrion]. 3HPVSTETCOAitm (reversible), no gene assigned.
- 3'-S-hydroxy-pravastatin-tetranor-CoA [cytoplasm] -> 3'-S-hydroxy-pravastatin-tetranor-CoA [peroxisome]. 3HPVSTETCOAitx (reversible), no gene assigned.
- 3'-S-hydroxy-pravastatin-tetranor-CoA [peroxisome] -> 3'-S-hydroxy-pravastatin-tetranor-CoA [cytoplasm]. 3HPVSTETCOAitx, no gene assigned.
- 3'-S-hydroxy-pravastatin-tetranor [cytoplasm] + Adenosine Triphosphate [cytoplasm] + Water [cytoplasm] -> 3'-S-hydroxy-pravastatin-tetranor [extracellular] + Adenosine Diphosphate [cytoplasm] + Proton [cytoplasm] + Orthophosphate [cytoplasm]. Efflux of 3-S-hydroxy-pravastatin-tetranor into bile, encoded by Abcc2.
- 3'-S-hydroxy-pravastatin-tetranor [extracellular] -> 3'-S-hydroxy-pravastatin-tetranor [cytoplasm]. Exit of 3-S-hydroxy-pravastatin-tetranor into hepatic vein (reversible), no gene assigned.
- 3'-S-hydroxy-pravastatin-tetranor [cytoplasm] + Adenosine Triphosphate [cytoplasm] + Water [cytoplasm] -> 3'-S-hydroxy-pravastatin-tetranor [extracellular] + Adenosine Diphosphate [cytoplasm] + Proton [cytoplasm] + Orthophosphate [cytoplasm]. Efflux of 3-S-hydroxy-pravastatin-tetranor into bile, encoded by Abcg2.
- 3'-S-hydroxy-pravastatin-tetranor [cytoplasm] + Adenosine Triphosphate [cytoplasm] + Water [cytoplasm] -> 3'-S-hydroxy-pravastatin-tetranor [extracellular] + Adenosine Diphosphate [cytoplasm] + Proton [cytoplasm] + Orthophosphate [cytoplasm]. Efflux of 3-S-hydroxy-pravastatin-tetranor into bile, encoded by Abcb11.
- 3'-S-hydroxy-pravastatin-tetranor [cytoplasm] -> 3'-S-hydroxy-pravastatin-tetranor [extracellular]. Exit of 3-S-hydroxy-pravastatin-tetranor into hepatic vein, no gene assigned.
- 3-hydroxy-acetaminophen + S-Adenosyl-L-Methionine -> 3-methoxy-acetaminophen + S-Adenosyl-L-Homocysteine + Proton in the cytoplasm. Formation of 3-methoxy-acetaminophen in hepatocytes, no gene assigned.
- 3-methoxy-acetaminophen [cytoplasm] -> 3-methoxy-acetaminophen [endoplasmic_reticulum]. 3MEACMPitr, no gene assigned.
- 3-methoxy-acetaminophen [endoplasmic_reticulum] -> 3-methoxy-acetaminophen [cytoplasm]. 3MEACMPitr (reversible), no gene assigned.
- 3-methoxy-acetaminophen + S-Adenosyl-L-Homocysteine + 3'-Phosphoadenylyl Sulfate -> S-Adenosyl-L-Methionine + Adenosine 3,5-Bismonophosphate + sulphate-conjugate-3-methoxy-acetaminophen in the cytoplasm. Sulphation of 3-methoxy-acetaminophen in hepatocytes, no gene assigned.
- 2 S-Adenosyl-L-Methionine + Water + des-isoproylpropionic-acid-fluvastatin-CoA -> 2 S-Adenosyl-L-Homocysteine + Coenzyme A + 2 Proton + des-isoproylpropionic-acid-fluvastatin in the cytoplasm. Thioesterase/ hydrolase for release of des-isoproylpropionic-acid-fluvastatin in hepatocytes, no gene assigned.
- S-Adenosyl-L-Homocysteine + AM1A (cyclosporine) + Proton -> AM1A4N (cyclosporine) + S-Adenosyl-L-Methionine in the cytoplasm. Demethylation of AM1A to AM1A4N in hepatocytes, no gene assigned.
- AM1A4N (cyclosporine) [cytoplasm] + Adenosine Triphosphate [cytoplasm] + Water [cytoplasm] -> Adenosine Diphosphate [cytoplasm] + AM1A4N (cyclosporine) [extracellular] + Proton [cytoplasm] + Orthophosphate [cytoplasm]. Efflux of AM1A4N-cyclosporine into bile, no gene assigned.
- S-Adenosyl-L-Homocysteine + AM1c9 (cyclosporine) + Proton -> AM1c4N9 (cyclosporine) + S-Adenosyl-L-Methionine in the cytoplasm. Demethylation of AM1c9 to AM1c4N9 in hepatocytes (alternative mechanism), no gene assigned.
- AM1c4N9 (cyclosporine) [cytoplasm] + Adenosine Triphosphate [cytoplasm] + Water [cytoplasm] -> Adenosine Diphosphate [cytoplasm] + AM1c4N9 (cyclosporine) [extracellular] + Proton [cytoplasm] + Orthophosphate [cytoplasm]. Efflux of AM1c4N9-cyclosporine into bile, no gene assigned.
- S-Adenosyl-L-Homocysteine + AM9 (cyclosporine) + Proton -> AM4N9 (cyclosporine) + S-Adenosyl-L-Methionine in the cytoplasm. Demethylation of AM9 to AM4N9 in hepatocytes, no gene assigned.
- AM4N9 (cyclosporine) [cytoplasm] -> AM4N9 (cyclosporine) [endoplasmic_reticulum]. AM4N9CSitr (reversible), no gene assigned.
- AM4N9 (cyclosporine) [endoplasmic_reticulum] -> AM4N9 (cyclosporine) [cytoplasm]. AM4N9CSitr, no gene assigned.
- AM4N9 (cyclosporine) [cytoplasm] -> AM4N9 (cyclosporine) [extracellular]. Efflux of AM4N9-cyclosporine into hepatic vein, no gene assigned.